# Cardiolipin Biosynthesis CL(18:1(11Z)/18:2(9Z,12Z)/18:1(9Z)/18:2(9Z,12Z)) (SMP0028682, PW029559)

Organism: Homo sapiens
Category: Metabolic

## Summary
Cardiolipin (CL) is an important component of the inner mitochondrial membrane where it constitutes about 20% of the total lipid composition. It is essential for the optimal function of numerous enzymes that are involved in mitochondrial energy metabolism. (Wikipedia) Cardiolipin biosynthesis occurs mainly in the mitochondria, but there also exists an alternative synthesis route for CDP-diacylglycerol that takes place in the endoplasmic reticulum. This second route may supplement this pathway. All membrane-localized enzymes are coloured dark green in the image. First, dihydroxyacetone phosphate (or glycerone phosphate) from glycolysis is used by the cytosolic enzyme glycerol-3-phosphate dehydrogenase [NAD(+)] to synthesize sn-glycerol 3-phosphate. Second, the mitochondrial outer membrane enzyme glycerol-3-phosphate acyltransferase esterifies an acyl-group to the sn-1 position of sn-glycerol 3-phosphate to form 1-acyl-sn-glycerol 3-phosphate (lysophosphatidic acid or LPA). Third, the enzyme 1-acyl-sn-glycerol-3-phosphate acyltransferase converts LPA into phosphatidic acid (PA or 1,2-diacyl-sn-glycerol 3-phosphate) by esterifying an acyl-group to the sn-2 position of the glycerol backbone. PA is then transferred to the inner mitochondrial membrane to continue cardiolipin synthesis. Fourth, magnesium-dependent phosphatidate cytidylyltransferase catalyzes the conversion of PA into CDP-diacylglycerol. Fifth, CDP-diacylglycerol--glycerol-3-phosphate 3-phosphatidyltransferase synthesizes phosphatidylglycerophosphate (PGP). Sixth, phosphatidylglycerophosphatase and protein-tyrosine phosphatase dephosphorylates PGP to form phosphatidylglycerol (PG). Last, cardiolipin synthase catalyzes the synthesis of cardiolipin by transferring a phosphatidyl group from a second CDP-diacylglycerol to PG. It requires a divalent metal cation cofactor.

## Reactions
1. NADH + Dihydroxyacetone phosphate + Hydrogen Ion => NAD + Glycerol 3-phosphate; catalyst: Glycerol-3-phosphate dehydrogenase [NAD(+)], cytoplasmic (GPD1)
2. Glycerol 3-phosphate + cis-Vaccenoyl-CoA => Coenzyme A + LPA(18:1(11Z)/0:0); catalyst: Glycerol-3-phosphate acyltransferase 1, mitochondrial (GPAM)
3. Linoleoyl-CoA + LPA(18:1(11Z)/0:0) => Coenzyme A + PA(18:1(11Z)/18:2(9Z,12Z)); catalyst: 1-acyl-sn-glycerol-3-phosphate acyltransferase epsilon (AGPAT5)
4. PA(18:1(11Z)/18:2(9Z,12Z)) + Cytidine triphosphate => CDP-DG(18:1(11Z)/18:2(9Z,12Z)) + Pyrophosphate; catalyst: Phosphatidate cytidylyltransferase 2 (CDS2); EC 2.7.7.41
5. CDP-DG(18:1(11Z)/18:2(9Z,12Z)) + Glycerol 3-phosphate => Cytidine monophosphate + PGP(18:1(11Z)/18:2(9Z,12Z)); catalyst: CDP-diacylglycerol--glycerol-3-phosphate 3-phosphatidyltransferase, mitochondrial (PGS1); EC 2.7.8.5
6. PGP(18:1(11Z)/18:2(9Z,12Z)) + Water => PG(18:1(11Z)/18:2(9Z,12Z)) + Phosphate; catalyst: Phosphatidylglycerophosphatase and protein-tyrosine phosphatase 1 (PTPMT1)
7. CDP-DG(18:1(9Z)/18:2(9Z,12Z)) + PG(18:1(11Z)/18:2(9Z,12Z)) => Cytidine monophosphate + CL(18:1(11Z)/18:2(9Z,12Z)/18:1(9Z)/18:2(9Z,12Z)); catalyst: Cardiolipin synthase (CRLS1)

## Linked pathways
Glycolysis via Dihydroxyacetone phosphate

## Proteins
Phosphatidate cytidylyltransferase 2 (CDS2, O95674); Cardiolipin synthase (CRLS1, Q9UJA2); CDP-diacylglycerol--glycerol-3-phosphate 3-phosphatidyltransferase, mitochondrial (PGS1, Q32NB8); Glycerol-3-phosphate acyltransferase 1, mitochondrial (GPAM, Q9HCL2); Glycerol-3-phosphate dehydrogenase [NAD(+)], cytoplasmic (GPD1, P21695); Phosphatidylglycerophosphatase and protein-tyrosine phosphatase 1 (PTPMT1, Q8WUK0); 1-acyl-sn-glycerol-3-phosphate acyltransferase epsilon (AGPAT5, Q9NUQ2)

## Metabolites
CDP-DG(18:1(11Z)/18:2(9Z,12Z)); CDP-DG(18:1(9Z)/18:2(9Z,12Z)); CL(18:1(11Z)/18:2(9Z,12Z)/18:1(9Z)/18:2(9Z,12Z)); Coenzyme A; Cytidine monophosphate; Cytidine triphosphate; Dihydroxyacetone phosphate; Glycerol 3-phosphate; Hydrogen Ion; LPA(18:1(11Z)/0:0); Linoleoyl-CoA; NAD; NADH; PA(18:1(11Z)/18:2(9Z,12Z)); PG(18:1(11Z)/18:2(9Z,12Z)); PGP(18:1(11Z)/18:2(9Z,12Z)); Phosphate; Pyrophosphate; Water; cis-Vaccenoyl-CoA

## References
PMID 16678169, PMID 21173190, PMID 22409430, PMID 18238778, PMID 16460752, PMID 24549054, PMID 7772607, PMID 14702039, PMID 17974005